Pathway: Oxidative phosphorylation - Rickettsia prowazekii Madrid E
KEGG pathway rpr00190
Organism: Rickettsia prowazekii Madrid E (Prokaryotes > Bacteria > Alphaproteobacteria > Rickettsia)
Projected from a reference pathway through KEGG orthologs, so not all of it need apply to this organism.
Class: Metabolism > Energy metabolism

Reactions:
* Succinate + Quinone => Fumarate + Hydroquinone. Quinone + Succinate <=> Hydroquinone + Fumarate (R02164, EC 1.3.5.1). Catalysed by succinate dehydrogenase flavoprotein subunit: RP128; succinate dehydrogenase iron-sulfur subunit: RP044; succinate dehydrogenase cytochrome b subunit: RP126; succinate dehydrogenase membrane anchor subunit: RP127.
* Ubiquinone + NADH + H+ => Ubiquinol + NAD+. Ubiquinone + NADH + H+ + 4 H+ <=> Ubiquinol + NAD+ + 4 H+ (R11945, EC 7.1.1.2). Catalysed by NADH-quinone oxidoreductase subunit A: RP357; NADH-quinone oxidoreductase subunit B: RP356; NADH-quinone oxidoreductase subunit C: RP355; NADH-quinone oxidoreductase subunit D: RP354; NADH-quinone oxidoreductase subunit E: RP353; NADH-quinone oxidoreductase subunit F: RP115; NADH-quinone oxidoreductase subunit G: RP797; NADH-quinone oxidoreductase subunit H: RP796; NADH-quinone oxidoreductase subunit I: RP795; NADH-quinone oxidoreductase subunit J: RP790; NADH-quinone oxidoreductase subunit K: RP791; NADH-quinone oxidoreductase subunit L: RP792; NADH-quinone oxidoreductase subunit M: RP793; NADH-quinone oxidoreductase subunit N: RP537.

Other genes on the map:
* RP270: CYTOCHROME B6-F COMPLEX IRON-SULFUR SUBUNIT (petA) [K00411; EC 7.1.1.8]
* RP271: CYTOCHROME B (petB) [K00412]
* RP272: CYTOCHROME C1, HEME PROTEIN PRECURSOR (fbcH) [K00413]
* RP346: CYTOCHROME C OXIDASE ASSEMBLY FACTOR (ctaB) [K02257; EC 2.5.1.141]
* RP191: CYTOCHROME C OXIDASE POLYPEPTIDE III (coxC) [K02276; EC 7.1.1.9]
* RP405: CYTOCHROME C OXIDASE POLYPEPTIDE I (coxA) [K02274; EC 7.1.1.9]
* RP406: CYTOCHROME C OXIDASE POLYPEPTIDE II (coxB) [K02275; EC 7.1.1.9]
* RP304: CYTOCHROME C OXIDASE ASSEMBLY PROTEIN COX11 (cox11) [K02258]
* RP257: CYTOCHROME C OXIDASE ASSEMBLY PROTEI (coxW) [K02259; EC 1.17.99.9]
* RP216: CYTOCHROME D UBIQUINOL OXIDASE SUBUNIT I (cydA) [K00425; EC 7.1.1.7]
* RP217: CYTOCHROME D UBIQUINOL OXIDASE SUBUNIT II (cydB) [K00426; EC 7.1.1.7]
* RP253: CYTOCHROME C (cycM) [K08738]
* RP803: ATP SYNTHASE ALPHA CHAIN (atpA) [K02111; EC 7.1.2.2, 7.2.2.1]
* RP801: ATP SYNTHASE BETA CHAIN (atpD) [K02112; EC 7.1.2.2, 7.2.2.1]
* RP802: ATP SYNTHASE GAMMA CHAIN (atpG) [K02115]
* RP804: ATP SYNTHASE DELTA CHAIN (atpH) [K02113]
* RP800: ATP SYNTHASE EPSILON CHAIN (atpC) [K02114]
* RP023: ATP SYNTHASE A CHAIN (atpB) [K02108]
* RP020: ATP SYNTHASE B CHAIN PRECURSOR (atpF) [K02109]
* RP021: ATP SYNTHASE B CHAIN (atpX) [K02109]
* RP022: ATP SYNTHASE C CHAIN (atpE) [K02110]
* RP589: INORGANIC PYROPHOSPHATASE (ppa) [K01507; EC 3.6.1.1]

Modules complete in this genome:
* NADH:quinone oxidoreductase, prokaryotes (M00144)
* Succinate dehydrogenase, prokaryotes (M00149)
* Cytochrome bc1 complex respiratory unit (M00151)
* Cytochrome c oxidase, prokaryotes (M00155)
* F-type ATPase, prokaryotes and chloroplasts (M00157)
